One subsystem of Model Exported from COBRA Toolbox (emilpaulitz/PCM), a genome-scale metabolic model of an organism or community that the file does not name: 113 reactions and 9 genes.

reaction | equation | compartment | EC | gene rule | PMID
t_CLT | gamma-L-Glutamyl-L-cysteine [chloroplast] -> gamma-L-Glutamyl-L-cysteine [cytosol] | several | - | - | -
glycolate transporter | Glycolate [chloroplast] <-> Glycolate [cytosol] + photorespiration exchange constraint [chloroplast] | several | - | - | -
glycerate transporter | Glycerate [chloroplast] <-> D-glycerate [cytosol] + photorespiration exchange constraint [chloroplast] | several | - | - | -
t_MEX | Maltose [chloroplast] -> Maltose [cytosol] | several | - | - | -
t_PPT | Orthophosphate [chloroplast] + Phosphoenolpyruvate [cytosol] <-> Orthophosphate [cytosol] + Phosphoenolpyruvate [chloroplast] | several | - | - | -
t_XPT_E4P | Orthophosphate [chloroplast] + D-Erythrose 4-phosphate [cytosol] -> Orthophosphate [cytosol] + Erythrose 4-phosphate [chloroplast] | several | - | - | -
t_XPT_R5P | Orthophosphate [chloroplast] + D-Ribulose 5-phosphate [cytosol] -> Orthophosphate [cytosol] + Ribulose 5-phosphate [chloroplast] | several | - | - | -
t_XPT_X5P | Orthophosphate [chloroplast] + D-Xylulose 5-phosphate [cytosol] -> Orthophosphate [cytosol] + Xylulose 5-phosphate [chloroplast] | several | - | - | -
t_pGlcT | Glucose [chloroplast] -> Glucose [cytosol] | several | - | - | -
AC diffusion | Acetate [cytosol] <-> Acetate [chloroplast] | several | - | - | -
Brittle1 protein transporter | Adenosine 5-monophosphate [chloroplast] -> Adenosine 5-monophosphate [cytosol] | several | - | - | -
NAD transporter | Adenosine 5-monophosphate [chloroplast] + Nicotinamide adenine dinucleotide [cytosol] <-> Nicotinamide adenine dinucleotide [chloroplast] + Adenosine 5-monophosphate [cytosol] | several | - | - | -
Brittle1 protein transporter | Adenosine 5-diphosphate [chloroplast] -> Adenosine 5-diphosphate [cytosol] | several | - | - | -
t_NTT | Adenosine 5-triphosphate [cytosol] + Adenosine 5-diphosphate [chloroplast] <-> Adenosine 5-triphosphate [chloroplast] + Adenosine 5-diphosphate [cytosol] | several | - | - | -
Brittle1 protein transporter | Adenosine 5-triphosphate [chloroplast] -> Adenosine 5-triphosphate [cytosol] | several | - | - | -
Import Pi | 3 Adenosine 5-triphosphate [cytosol] + 3 H2O, water [cytosol] -> 3 Adenosine 5-diphosphate [cytosol] + Orthophosphate [chloroplast] + 2 Orthophosphate [cytosol] + 3 H+, proton [chloroplast] | several | - | - | -
NAD transporter | Adenosine 5-diphosphate [chloroplast] + Nicotinamide adenine dinucleotide [cytosol] <-> Nicotinamide adenine dinucleotide [chloroplast] + Adenosine 5-diphosphate [cytosol] | several | - | - | -
transport, PC | H+, proton [cytosol] <-> H+, proton [chloroplast] | several | - | - | -
Tr_Pyr_H_hc | H+, proton [cytosol] + Pyruvate [cytosol] <-> Pyruvate [chloroplast] + H+, proton [chloroplast] | several | - | - | -
Tr_Pyr_Mal_hc | Pyruvate [chloroplast] + Malate [cytosol] <-> Malate [chloroplast] + Pyruvate [cytosol] | several | - | - | -
t_DiT1 | alpha-Ketoglutarate, 2-Oxoglutarate [cytosol] + Malate [chloroplast] -> alpha-Ketoglutarate, 2-Oxoglutarate [chloroplast] + Malate [cytosol] | several | - | - | -
t_DiT2 | Glutamate [chloroplast] + Malate [cytosol] -> Glutamate [cytosol] + Malate [chloroplast] | several | - | - | -
Glu importer | Glutamate [cytosol] -> Glutamate [chloroplast] | several | - | - | -
t_DiT1b | Oxaloacetate [cytosol] + Malate [chloroplast] -> Oxaloacetate [chloroplast] + Malate [cytosol] | several | - | - | -
Nucleotide transporter | Adenosine 5-triphosphate [cytosol] + Adenosine 5-diphosphate [chloroplast] + Orthophosphate [chloroplast] -> Adenosine 5-triphosphate [chloroplast] + Adenosine 5-diphosphate [cytosol] + Orthophosphate [cytosol] | several | - | - | -
transport, CAs | N-Carbamoyl-L-aspartate [chloroplast] <-> N-Carbamoyl-L-aspartate [cytosol] + Pyrimidine (precursor) ex-/import pseudo metabolite [chloroplast] | several | - | - | -
transport, Uracil | H+, proton [cytosol] + Uracil [cytosol] + Pyrimidine (precursor) ex-/import pseudo metabolite [chloroplast] -> H+, proton [chloroplast] + Uracil [chloroplast] | several | - | ATSah_0_5G12440 | -
transport, CMP | Cytidine 5-monophosphate [chloroplast] <-> Cytidine 5-monophosphate [cytosol] | several | - | - | -
CO2 diffusion | CO2, carbon dioxide [cytosol] <-> CO2, carbon dioxide [chloroplast] | several | - | - | -
transport, Coenzyme-A | Coenzyme A [cytosol] <-> Coenzyme A [chloroplast] | several | - | - | -
transport, CTP | Cytidine triphosphate [cytosol] <-> Cytidine triphosphate [chloroplast] | several | - | - | -
Fum exporter | Fumarate [chloroplast] -> Fumarate [cytosol] | several | - | - | -
transport, GDP | Guanosine diphosphate [cytosol] <-> Guanosine diphosphate [chloroplast] | several | - | - | -
G6P exporter | Orthophosphate [chloroplast] + beta-D-glucose 6-phosphate [cytosol] -> Orthophosphate [cytosol] + beta-D-glucose 6-phosphate [chloroplast] | several | - | - | -
transport, GTP | Guanosine triphosphate [cytosol] <-> Guanosine triphosphate [chloroplast] | several | - | - | -
H2O diffusion | H2O, water [cytosol] <-> H2O, water [chloroplast] | several | - | - | -
H2S diffusion | Hydrosulfide [cytosol] <-> Hydrosulfide [chloroplast] | several | - | - | -
H-Cys exporter | Homocysteine [chloroplast] -> Homocysteine [cytosol] | several | - | - | -
transport, MOB | 3-Methyl-2-oxobutanoate [chloroplast] <-> 3-Methyl-2-oxobutanoate [cytosol] | several | - | - | -
transport, NAR | Nicotinic acid ribonucleotide [chloroplast] <-> Nicotinic acid ribonucleotide [cytosol] | several | - | - | -
NAD transporter | Nicotinamide adenine dinucleotide [cytosol] <-> Nicotinamide adenine dinucleotide [chloroplast] | several | - | - | -
NO2 transporter | Nitrite [cytosol] -> Nitrite [chloroplast] | several | - | - | -
O2 diffusion | O2, oxygen [cytosol] <-> O2, oxygen [chloroplast] | several | - | - | -
Phe exporter | Phenylalanine [chloroplast] -> Phenylalanine [cytosol] | several | - | - | -
Polyol transporter 5 | D-Ribose [cytosol] -> D-Ribose [chloroplast] | several | - | - | -
PRPP exporter | 5-Phosphoribosyl 1-pyrophosphate [chloroplast] -> 5-Phosphoribosyl 1-pyrophosphate [cytosol] | several | - | - | -
Ser exporter | Serine [chloroplast] -> Serine [cytosol] | several | - | - | -
SO4 diffusion | Sulfate [cytosol] <-> Sulfate [chloroplast] | several | - | - | -
TP/Pi translocator | Orthophosphate [cytosol] + Glyceraldehyde 3-phosphate [chloroplast] <-> Orthophosphate [chloroplast] + Glyceraldehyde 3-phosphate [cytosol] | several | - | - | -
TP/Pi translocator | Orthophosphate [cytosol] + Dihydroxyacetone phosphate [chloroplast] <-> Orthophosphate [chloroplast] + Dihydroxyacetone phosphate [cytosol] | several | - | - | -
transport, dAD | (R)-N6-dihydrolipoyl-L-lysyl-(protein) [cytosol] <-> (R)-N6-dihydrolipoyl-L-lysyl-(protein) [chloroplast] | several | - | - | -
transport, SA | Shikimate [chloroplast] <-> Shikimate [cytosol] | several | - | - | -
Lys exporter | Lysine [chloroplast] -> Lysine [cytosol] | several | - | - | -
ABC Acyl Transporter D family member 2, chloroplastic | [FA0705] CoA 16:0 [Palmitoyl-CoA] [outerChloroplastEnvelopeMembrane] -> [FA0705] CoA 16:0 [Palmitoyl-CoA] [cytosol] | several | - | ATSah_0_1G50700 | -
ABC Acyl Transporter D family member 2, chloroplastic | [FA0705] CoA 18:0 [Stearoyl-CoA] [outerChloroplastEnvelopeMembrane] -> [FA0705] CoA 18:0 [Stearoyl-CoA] [cytosol] | several | - | ATSah_0_1G50700 | -
ABC Acyl Transporter D family member 2, chloroplastic | [FA0705] CoA 18:1(9Z) [Oleoyl-CoA] [outerChloroplastEnvelopeMembrane] -> [FA0705] CoA 18:1(9Z) [Oleoyl-CoA] [cytosol] | several | - | ATSah_0_1G50700 | -
protein FATTY ACID EXPORT 1, chloroplastic | [FA0101] FA 16:0 [chloroplast] -> [FA0101] FA 16:0 [outerChloroplastEnvelopeMembrane] | several | - | ATSah_0_3G52330 | -
protein FATTY ACID EXPORT 1, chloroplastic | [FA0101] FA 18:0 [chloroplast] -> [FA0101] FA 18:0 [outerChloroplastEnvelopeMembrane] | several | - | ATSah_0_3G52330 | -
Protein FATTY ACID EXPORT 1, chloroplastic | [FA0101] FA 18:1(9Z) [chloroplast] -> [FA0101] FA 18:1(9Z) [outerChloroplastEnvelopeMembrane] | several | - | ATSah_0_3G52330 | -
transport, PC | [GP0101] PC(16:0/18:2(9Z,12Z)) [cytosol] <-> [GP0101] PC(16:0/18:2(9Z,12Z)) [outerChloroplastEnvelopeMembrane] | several | - | - | -
transport, PC | [GP0101] PC(18:1(9Z)_18:2(9Z,12Z)) [cytosol] <-> [GP0101] PC(18:1(9Z)_18:2(9Z,12Z)) [outerChloroplastEnvelopeMembrane] | several | - | - | -
transport, PC | [GP0101] PC(18:2(9Z,12Z)/18:2(9Z,12Z)) [cytosol] <-> [GP0101] PC(18:2(9Z,12Z)/18:2(9Z,12Z)) [outerChloroplastEnvelopeMembrane] | several | - | - | -
transport, PA | [GP1001] PA(16:0/18:2(9Z,12Z)), eukaryotic [outerChloroplastEnvelopeMembrane] -> [GP1001] PA(16:0/18:2(9Z,12Z)), eukaryotic [chloroplastMembrane] | several | - | ATSah_0_1G28200 and At1g27695 and ATSah_0_1G58020 and At3g06960 and ATSah_0_3G29500 | -
transport, PA | [GP1001] PA(18:1(9Z)_18:2(9Z,12Z)) [outerChloroplastEnvelopeMembrane] -> [GP1001] PA(18:1(9Z)_18:2(9Z,12Z)) [chloroplastMembrane] | several | - | ATSah_0_1G28200 and At1g27695 and ATSah_0_1G58020 and At3g06960 and ATSah_0_3G29500 | -
transport, PA | [GP1001] PA(18:2(9Z,12Z)/18:2(9Z,12Z)) [outerChloroplastEnvelopeMembrane] -> [GP1001] PA(18:2(9Z,12Z)/18:2(9Z,12Z)) [chloroplastMembrane] | several | - | ATSah_0_1G28200 and At1g27695 and ATSah_0_1G58020 and At3g06960 and ATSah_0_3G29500 | -
fatty acid binding proteins | [FA0705] CoA 18:2(9Z,12Z) [Linoleoyl-CoA] [chloroplastMembrane] -> [FA0705] CoA 18:2(9Z,12Z) [Linoleoyl-CoA] [cytosol] | several | - | ATSah_0_1G50700 | -
fatty acid binding proteins | [FA0705] CoA 18:3(9Z,12Z,15Z) [Linolenoyl-CoA] [chloroplastMembrane] -> [FA0705] CoA 18:3(9Z,12Z,15Z) [Linolenoyl-CoA] [cytosol] | several | - | ATSah_0_1G50700 | -
transport, beta-GG | 3-beta-D-Galactosyl-sn-glycerol [chloroplast] <-> 3-beta-D-Galactosyl-sn-glycerol [cytosol] | several | - | - | -
transport, OPDA | [FA0201] FA 18:4;O [(15Z)-12-Oxophyto-10,15-dienoate] [chloroplastMembrane] <-> [FA0201] FA 18:4;O [(15Z)-12-Oxophyto-10,15-dienoate] [cytosol] | several | - | - | -
transport, tRNA | tRNA(Glu) [cytosol] <-> tRNA(Glu) [chloroplast] | several | - | - | -
adomet / adohcy exchange | S-Adenosylmethionine [chloroplast] + Adenosylhomocysteine [cytosol] <-> Adenosylhomocysteine [chloroplast] + S-Adenosylmethionine [cytosol] | several | - | - | -
Ammonia transporter | Ammonia [cytosol] -> Ammonia [chloroplast] | several | - | - | -
Xanthoxin transporter, precursor for ABA production | Xanthoxin [chloroplast] -> Xanthoxin [cytosol] | several | - | - | -
p-ABA transporter, precursor for THF production | 4-Aminobenzoate; p-ABA [chloroplast] -> 4-Aminobenzoate; p-ABA [cytosol] + THF biosynthesis ex-/import constraint [chloroplast] | several | - | - | -
Tr_THF | 5,6,7,8-Tetrahydrofolate [cytosol] + THF biosynthesis ex-/import constraint [chloroplast] <-> 5,6,7,8-Tetrahydrofolate [chloroplast] | several | - | - | -
trans-zeatin riboside transporter, precursor for zeatin/cytokininin production | trans-Zeatin riboside [chloroplast] -> trans-Zeatin riboside [cytosol] | several | - | - | -
riboflavin transporter | Riboflavin [chloroplast] -> Riboflavin [cytosol] | several | - | - | -
2-Oxoglutaramate transporter | 2-Oxoglutaramate [cytosol] -> 2-Oxoglutaramate [chloroplast] | several | - | - | -
2-Oxosuccinamate transporter | 2-Oxosuccinamate [cytosol] -> 2-Oxosuccinamate [chloroplast] | several | - | - | -
Transport of Deoxycytidine from rest of the cell | Deoxycytidine [cytosol] -> Deoxycytidine [chloroplast] | several | - | - | -
Transport of dCMP from rest of the cell | dCMP [cytosol] -> dCMP [chloroplast] | several | - | - | -
Sucrose transporter | Sucrose [cytosol] -> Sucrose [chloroplast] | several | - | At5g59250 | -
3-Aminopropanal transporter | 3-Aminopropanal [cytosol] -> 3-Aminopropanal [chloroplast] | several | - | - | -
Transport of Lactoylglutathione to rest of the cell | (R)-S-Lactoylglutathione [chloroplast] -> (R)-S-Lactoylglutathione [cytosol] | several | - | - | -
Transport of Methylglyoxal from rest of the cell | Methylglyoxal [cytosol] -> Methylglyoxal [chloroplast] | several | - | - | -
Transport of alpha,alpha-Trehalose to rest of the cell | alpha,alpha-Trehalose [chloroplast] -> alpha,alpha-Trehalose [cytosol] | several | - | - | -
Transport of GDP-L-fucose to rest of the cell | GDP-L-fucose [chloroplast] -> GDP-L-fucose [cytosol] | several | - | - | -
Transport of Octanoic acid to rest of the cell | Octanoic acid [chloroplast] -> Octanoic acid [cytosol] | several | - | - | -
Transport of Decanoic acid to rest of the cell | Decanoic acid [chloroplast] -> Decanoic acid [cytosol] | several | - | - | -
Transport of Dodecanoic acid to rest of the cell | Dodecanoic acid [chloroplast] -> Dodecanoic acid [cytosol] | several | - | - | -
Transport of Tetradecanoic acid to rest of the cell | Tetradecanoic acid [chloroplast] -> Tetradecanoic acid [cytosol] | several | - | - | -
Transport of 9beta-Pimara-7,15-diene to rest of the cell | 9beta-Pimara-7,15-diene [chloroplast] -> 9beta-Pimara-7,15-diene [cytosol] | several | - | - | -
Transport of Sandaracopimaradiene to rest of the cell | (+)-Sandaracopimaradiene [chloroplast] -> (+)-Sandaracopimaradiene [cytosol] | several | - | - | -
Transport of ent-Isokaurene to rest of the cell | ent-Isokaurene [chloroplast] -> ent-Isokaurene [cytosol] | several | - | - | -
Transport of primary fluorescent chlorophyll catabolite to rest of the cell | Primary fluorescent chlorophyll catabolite [chloroplast] -> Primary fluorescent chlorophyll catabolite [cytosol] | several | - | - | -
Transport of ent-kaurene to rest of the cell | ent-Kaurene [chloroplast] -> ent-Kaurene [cytosol] | several | - | - | -
Transport of alpha-Tocopherol to rest of the cell | alpha-Tocopherol [chloroplast] -> alpha-Tocopherol [cytosol] | several | - | - | -
Transport of Pyridoxal phosphate; vitamin B6 from rest of the cell | Pyridoxal phosphate [cytosol] -> Pyridoxal phosphate [chloroplast] | several | - | - | -
Diffusion of selenate (analogously to SO4) | Selenate [cytosol] <-> Selenate [chloroplast] | several | - | - | -
Transport of Selenohomocysteine | Selenohomocysteine [chloroplast] -> Selenohomocysteine [cytosol] | several | - | - | -
Choline transporter | Choline [cytosol] -> Choline [chloroplast] | several | - | - | -
transport of tryptophan | L-Tryptophan [chloroplast] -> Melatonin biosynthesis ex-/import constraint [chloroplast] + L-Tryptophan [cytosol] | several | - | - | -
transport of serotonin | Melatonin biosynthesis ex-/import constraint [chloroplast] + Serotonin [cytosol] -> Serotonin [chloroplast] | several | - | - | -
transport of 5-methoxytryptamine | Melatonin biosynthesis ex-/import constraint [chloroplast] + 5-Methoxytryptamine [cytosol] -> 5-Methoxytryptamine [chloroplast] | several | - | - | -
transport of N-Acetylserotonin | N-Acetylserotonin [chloroplast] -> Melatonin precursor export pseudo metabolite [chloroplast] + N-Acetylserotonin [cytosol] | several | - | - | -
transport of melatonin | Melatonin [chloroplast] -> Melatonin precursor export pseudo metabolite [chloroplast] + Melatonin [cytosol] | several | - | - | -
CO diffusion of the chloroplast | CO [chloroplast] -> CO [cytosol] | several | - | - | -
Transport of Putrescine to rest of the cell | Putrescine [chloroplast] -> Putrescine [cytosol] | several | - | - | -
Transport of Succinate to rest of the cell | Succinate [chloroplast] -> Succinate [cytosol] | several | - | - | -
Transport of myo-Inositol to rest of the cell | myo-Inositol [chloroplast] -> myo-Inositol [cytosol] | several | - | - | -
t TPT DAP | Orthophosphate [cytosol] + Dihydroxyacetone phosphate [chloroplast] + 3-Phosphoglycerate [cytosol] -> Orthophosphate [chloroplast] + Dihydroxyacetone phosphate [cytosol] + 3-Phosphoglycerate [chloroplast] | several | - | - | -
TP/Pi translocator | Orthophosphate [cytosol] + 3-Phosphoglycerate [chloroplast] <-> Orthophosphate [chloroplast] + 3-Phosphoglycerate [cytosol] | several | - | - | -
t TPT G3P | Orthophosphate [cytosol] + Glyceraldehyde 3-phosphate [chloroplast] + 3-Phosphoglycerate [cytosol] -> Orthophosphate [chloroplast] + Glyceraldehyde 3-phosphate [cytosol] + 3-Phosphoglycerate [chloroplast] | several | - | - | -

Subsystem: transport